Transport, periplasmatic in Escherichia coli HM65 (part 5 of 6)
Subsystem of AGORA2 Escherichia coli HM65, a genome-scale metabolic model of Escherichia coli HM65, version 2.01. It holds 1127 reactions.

reaction | equation | compartment | EC | gene rule | PMID
manganese transport in via proton symport, periplasmatic | H+ [periplasm] + Mn2+ [periplasm] → H+ [cytosol] + Mn2+ [cytosol] | several | - | - | -
D-Mannitol diffusion extracellular to periplasm | D-Mannitol [extracellular space] ⇌ D-Mannitol [periplasm] | several | - | - | -
mannitol transport via PEP:Pyr PTS, periplasmatic | D-Mannitol [periplasm] + Phosphoenolpyruvate [cytosol] → D-Mannitol 1-phosphate [cytosol] + Pyruvate [cytosol] | several | - | - | -
3-(n-Morpholino)Propanesulfonic Acid diffusion extracellular to periplasm | 3-(n-Morpholino)Propanesulfonic Acid [extracellular space] ⇌ 3-(n-Morpholino)Propanesulfonic Acid [periplasm] | several | - | - | -
MOPS transport via ABC system, periplasmatic | ATP [cytosol] + H2O [cytosol] + 3-(n-Morpholino)Propanesulfonic Acid [periplasm] → ADP [cytosol] + H+ [cytosol] + 3-(n-Morpholino)Propanesulfonic Acid [cytosol] + phosphate [cytosol] | several | - | - | -
Menaquinone 7 secretion, periplasmatic | Menaquinone 7 [cytosol] → Menaquinone 7 [periplasm] | several | - | - | -
Menaquinone 7 diffusion extracellular to periplasm | Menaquinone 7 [extracellular space] ⇌ Menaquinone 7 [periplasm] | several | - | - | -
Morphine 3-Glucuronide diffusion extracellular to periplasm | Morphine 3-Glucuronide [extracellular space] ⇌ Morphine 3-Glucuronide [periplasm] | several | - | - | -
Glucuronate transport in via proton symport Morphine 3-Glucuronide, periplasmatic | H+ [periplasm] + Morphine 3-Glucuronide [periplasm] → H+ [cytosol] + Morphine 3-Glucuronide [cytosol] | several | - | - | -
Morphine 6-Glucuronide diffusion extracellular to periplasm | Morphine 6-Glucuronide [extracellular space] ⇌ Morphine 6-Glucuronide [periplasm] | several | - | - | -
Glucuronate transport in via proton symport Morphine 6-Glucuronide, periplasmatic | H+ [periplasm] + Morphine 6-Glucuronide [periplasm] → H+ [cytosol] + Morphine 6-Glucuronide [cytosol] | several | - | - | -
beta-glucuronidase reaction product export Morphine, periplasmatic | Morphine [cytosol] → Morphine [periplasm] | several | - | - | -
Morphine diffusion extracellular to periplasm | Morphine [extracellular space] ⇌ Morphine [periplasm] | several | - | - | -
methanesulfonate diffusion extracellular to periplasm | methanesulfonate [extracellular space] ⇌ methanesulfonate [periplasm] | several | - | - | -
methanesulfonate transport via ABC system (periplasm), periplasmatic | ATP [cytosol] + H2O [cytosol] + methanesulfonate [periplasm] → ADP [cytosol] + H+ [cytosol] + methanesulfonate [cytosol] + phosphate [cytosol] | several | - | - | -
Transport of Thf, Extracellular , periplasmatic | 5-Methyltetrahydrofolate [cytosol] → 5-Methyltetrahydrofolate [periplasm] | several | - | - | -
Metronidazole Beta-D-Glucuronide diffusion extracellular to periplasm | Metronidazole Beta-D-Glucuronide [extracellular space] ⇌ Metronidazole Beta-D-Glucuronide [periplasm] | several | - | - | -
Glucuronate transport in via proton symport Metronidazole Beta-D-Glucuronide, periplasmatic | H+ [periplasm] + Metronidazole Beta-D-Glucuronide [periplasm] → H+ [cytosol] + Metronidazole Beta-D-Glucuronide [cytosol] | several | - | - | -
beta-glucuronidase reaction product export Metronidazole, periplasmatic | Metronidazole [cytosol] → Metronidazole [periplasm] | several | - | - | -
Metronidazole diffusion extracellular to periplasm | Metronidazole [extracellular space] ⇌ Metronidazole [periplasm] | several | - | - | -
Sodium diffusion extracellular to periplasm | Sodium [extracellular space] ⇌ Sodium [periplasm] | several | - | - | -
Nicotinic acid transport by proton symport reversible, periplasmatic | H+ [cytosol] + Nicotinate [cytosol] ⇌ H+ [periplasm] + Nicotinate [periplasm] | several | - | - | -
Nicotinate diffusion extracellular to periplasm | Nicotinate [extracellular space] ⇌ Nicotinate [periplasm] | several | - | - | -
Sodium Proton Antiporter (H:Na Is 1:1), periplasmatic | H+ [periplasm] + Sodium [cytosol] ⇌ H+ [cytosol] + Sodium [periplasm] | several | - | - | -
Nicotinamide transport by proton symport reversible, periplasmatic | H+ [cytosol] + Nicotinamide [cytosol] ⇌ H+ [periplasm] + Nicotinamide [periplasm] | several | - | - | -
Nicotinamide diffusion extracellular to periplasm | Nicotinamide [extracellular space] ⇌ Nicotinamide [periplasm] | several | - | - | -
Nitrosochloramphenicol diffusion extracellular to periplasm | Nitrosochloramphenicol [extracellular space] ⇌ Nitrosochloramphenicol [periplasm] | several | - | - | -
Transport of Ammonium ion, periplasmatic | Ammonium [periplasm] ⇌ Ammonium [cytosol] | several | - | - | -
Ammonium diffusion extracellular to periplasm | Ammonium [extracellular space] ⇌ Ammonium [periplasm] | several | - | - | -
NMN diffusion extracellular to periplasm | NMN [extracellular space] ⇌ NMN [periplasm] | several | - | - | -
NMN permease, periplasmatic | NMN [periplasm] → NMN [cytosol] | several | - | - | -
Nitrite diffusion extracellular to periplasm | Nitrite [extracellular space] ⇌ Nitrite [periplasm] | several | - | - | -
nitrite transport in via proton symport, irreversible, periplasmatic | H+ [periplasm] + Nitrite [periplasm] → H+ [cytosol] + Nitrite [cytosol] | several | - | - | -
Nitrate diffusion extracellular to periplasm | Nitrate [extracellular space] ⇌ Nitrate [periplasm] | several | - | - | -
nitrate transport via ABC system, periplasmatic | ATP [cytosol] + H2O [cytosol] + Nitrate [periplasm] → ADP [cytosol] + H+ [cytosol] + Nitrate [cytosol] + phosphate [cytosol] | several | 3.6.3.26 | - | -
nitrate transport in via proton symport, periplasmatic | H+ [periplasm] + Nitrate [periplasm] → H+ [cytosol] + Nitrate [cytosol] | several | - | - | -
Nisoldipine (M5) Glucuronide diffusion extracellular to periplasm | Nisoldipine (M5) Glucuronide [extracellular space] ⇌ Nisoldipine (M5) Glucuronide [periplasm] | several | - | - | -
Glucuronate transport in via proton symport Nisoldipine (M5) Glucuronide, periplasmatic | H+ [periplasm] + Nisoldipine (M5) Glucuronide [periplasm] → H+ [cytosol] + Nisoldipine (M5) Glucuronide [cytosol] | several | - | - | -
beta-glucuronidase reaction product export Nisoldipine (M5), periplasmatic | Nisoldipine (M5) [cytosol] → Nisoldipine (M5) [periplasm] | several | - | - | -
Nisoldipine (M5) diffusion extracellular to periplasm | Nisoldipine (M5) [extracellular space] ⇌ Nisoldipine (M5) [periplasm] | several | - | - | -
Norverapamil Glucuronide diffusion extracellular to periplasm | Norverapamil Glucuronide [extracellular space] ⇌ Norverapamil Glucuronide [periplasm] | several | - | - | -
Glucuronate transport in via proton symport Norverapamil Glucuronide, periplasmatic | H+ [periplasm] + Norverapamil Glucuronide [periplasm] → H+ [cytosol] + Norverapamil Glucuronide [cytosol] | several | - | - | -
Norverapamil diffusion extracellular to periplasm | Norverapamil [extracellular space] ⇌ Norverapamil [periplasm] | several | - | - | -
Nitrazepam, Benzalin, Neozepam diffusion extracellular to periplasm | Nitrazepam, Benzalin, Neozepam [extracellular space] ⇌ Nitrazepam, Benzalin, Neozepam [periplasm] | several | - | - | -
N-Hydroxylated Phenacetin Glucuronide diffusion extracellular to periplasm | N-Hydroxylated Phenacetin Glucuronide [extracellular space] ⇌ N-Hydroxylated Phenacetin Glucuronide [periplasm] | several | - | - | -
Glucuronate transport in via proton symport N-Hydroxylated Phenacetin Glucuronide, periplasmatic | N-Hydroxylated Phenacetin Glucuronide [periplasm] + H+ [periplasm] → N-Hydroxylated Phenacetin Glucuronide [cytosol] + H+ [cytosol] | several | - | - | -
beta-glucuronidase reaction product export N-Hydroxylated Phenacetin, periplasmatic | N-Hydroxylated Phenacetin [cytosol] → N-Hydroxylated Phenacetin [periplasm] | several | - | - | -
N-Hydroxylated Phenacetin diffusion extracellular to periplasm | N-Hydroxylated Phenacetin [extracellular space] ⇌ N-Hydroxylated Phenacetin [periplasm] | several | - | - | -
O2 transport in via diffusion, periplasmatic | O2 [periplasm] → O2 [cytosol] | several | - | - | -
O2 diffusion extracellular to periplasm | O2 [extracellular space] ⇌ O2 [periplasm] | several | - | - | -
octadecanoate (n-C18:0) diffusion extracellular to periplasm | octadecanoate (n-C18:0) [extracellular space] ⇌ octadecanoate (n-C18:0) [periplasm] | several | - | - | -
Octadecanoate transport via proton symport, periplasmatic | H+ [periplasm] + octadecanoate (n-C18:0) [periplasm] → H+ [cytosol] + octadecanoate (n-C18:0) [cytosol] | several | - | - | -
O-Desmethylepigalantamine Glucuronide diffusion extracellular to periplasm | O-Desmethylepigalantamine Glucuronide [extracellular space] ⇌ O-Desmethylepigalantamine Glucuronide [periplasm] | several | - | - | -
Glucuronate transport in via proton symport O-Desmethylepigalantamine Glucuronide, periplasmatic | H+ [periplasm] + O-Desmethylepigalantamine Glucuronide [periplasm] → H+ [cytosol] + O-Desmethylepigalantamine Glucuronide [cytosol] | several | - | - | -
beta-glucuronidase reaction product export O-Desmethylepigalantamine, periplasmatic | O-Desmethylepigalantamine [cytosol] → O-Desmethylepigalantamine [periplasm] | several | - | - | -
O-Desmethylepigalantamine diffusion extracellular to periplasm | O-Desmethylepigalantamine [extracellular space] ⇌ O-Desmethylepigalantamine [periplasm] | several | - | - | -
O-Desmethylgalantamine Glucuronide diffusion extracellular to periplasm | O-Desmethylgalantamine Glucuronide [extracellular space] ⇌ O-Desmethylgalantamine Glucuronide [periplasm] | several | - | - | -
Glucuronate transport in via proton symport O-Desmethylgalantamine Glucuronide, periplasmatic | H+ [periplasm] + O-Desmethylgalantamine Glucuronide [periplasm] → H+ [cytosol] + O-Desmethylgalantamine Glucuronide [cytosol] | several | - | - | -
beta-glucuronidase reaction product export O-Desmethylgalantamine, periplasmatic | O-Desmethylgalantamine [cytosol] → O-Desmethylgalantamine [periplasm] | several | - | - | -
O-Desmethylgalantamine diffusion extracellular to periplasm | O-Desmethylgalantamine [extracellular space] ⇌ O-Desmethylgalantamine [periplasm] | several | - | - | -
Etravarine Monohydroxylated Glucuronide (M7) diffusion extracellular to periplasm | Etravarine Monohydroxylated Glucuronide (M7) [extracellular space] ⇌ Etravarine Monohydroxylated Glucuronide (M7) [periplasm] | several | - | - | -
Glucuronate transport in via proton symport Etravarine Monohydroxylated Glucuronide (M7), periplasmatic | H+ [periplasm] + Etravarine Monohydroxylated Glucuronide (M7) [periplasm] → H+ [cytosol] + Etravarine Monohydroxylated Glucuronide (M7) [cytosol] | several | - | - | -
beta-glucuronidase reaction product export Etravarine Monohydroxylated (M1  M2  M3), periplasmatic | Etravarine Monohydroxylated (M1, M2, M3) [cytosol] → Etravarine Monohydroxylated (M1, M2, M3) [periplasm] | several | - | - | -
Etravarine Monohydroxylated (M1, M2, M3) diffusion extracellular to periplasm | Etravarine Monohydroxylated (M1, M2, M3) [extracellular space] ⇌ Etravarine Monohydroxylated (M1, M2, M3) [periplasm] | several | - | - | -
Phenobarbital O-Glucuronide diffusion extracellular to periplasm | Phenobarbital O-Glucuronide [extracellular space] ⇌ Phenobarbital O-Glucuronide [periplasm] | several | - | - | -
Glucuronate transport in via proton symport Phenobarbital O-Glucuronide, periplasmatic | H+ [periplasm] + Phenobarbital O-Glucuronide [periplasm] → H+ [cytosol] + Phenobarbital O-Glucuronide [cytosol] | several | - | - | -
beta-glucuronidase reaction product export P-Hydroxyphenobarbital, periplasmatic | P-Hydroxyphenobarbital [cytosol] → P-Hydroxyphenobarbital [periplasm] | several | - | - | -
P-Hydroxyphenobarbital diffusion extracellular to periplasm | P-Hydroxyphenobarbital [extracellular space] ⇌ P-Hydroxyphenobarbital [periplasm] | several | - | - | -
Oxalate secretion by diffusion, periplasmatic | oxalate(2-) [cytosol] → oxalate(2-) [periplasm] | several | - | - | -
oxalate(2-) diffusion extracellular to periplasm | oxalate(2-) [extracellular space] ⇌ oxalate(2-) [periplasm] | several | - | - | -
phenylacetate diffusion extracellular to periplasm | phenylacetate [extracellular space] ⇌ phenylacetate [periplasm] | several | - | - | -
phenylacetate transport in via proton symporter, periplasmatic | H+ [periplasm] + phenylacetate [periplasm] ⇌ H+ [cytosol] + phenylacetate [cytosol] | several | - | - | -
Lead diffusion extracellular to periplasm | Lead [extracellular space] ⇌ Lead [periplasm] | several | - | - | -
Lead (Pb+2) ABC transporter, periplasmatic | ATP [cytosol] + H2O [cytosol] + Lead [cytosol] → ADP [cytosol] + H+ [cytosol] + Lead [periplasm] + phosphate [cytosol] | several | - | - | -
Protoheme diffusion extracellular to periplasm | Protoheme [extracellular space] ⇌ Protoheme [periplasm] | several | - | - | -
Heme transport via ABC system, periplasmatic | ATP [cytosol] + H2O [cytosol] + Protoheme [periplasm] → ADP [cytosol] + H+ [cytosol] + Protoheme [cytosol] + phosphate [cytosol] | several | - | - | -
L-phenylalanine diffusion extracellular to periplasm | L-phenylalanine [extracellular space] ⇌ L-phenylalanine [periplasm] | several | - | - | -
L-phenylalanine reversible transport via proton symport, periplasmatic | H+ [periplasm] + L-phenylalanine [periplasm] ⇌ H+ [cytosol] + L-phenylalanine [cytosol] | several | - | - | -
3-(3-Hydroxyphenyl)Propionate Glucuronide diffusion extracellular to periplasm | 3-(3-Hydroxyphenyl)Propionate Glucuronide [extracellular space] ⇌ 3-(3-Hydroxyphenyl)Propionate Glucuronide [periplasm] | several | - | - | -
Glucuronate transport in via proton symport 3-(3-Hydroxyphenyl)Propionate Glucuronide, periplasmatic | H+ [periplasm] + 3-(3-Hydroxyphenyl)Propionate Glucuronide [periplasm] → H+ [cytosol] + 3-(3-Hydroxyphenyl)Propionate Glucuronide [cytosol] | several | - | - | -
beta-glucuronidase reaction product export 3-(3-hydroxyphenyl)propionate, periplasmatic | p-hydroxyphenylpropionic acid [cytosol] → p-hydroxyphenylpropionic acid [periplasm] | several | - | - | -
p-hydroxyphenylpropionic acid diffusion extracellular to periplasm | p-hydroxyphenylpropionic acid [extracellular space] ⇌ p-hydroxyphenylpropionic acid [periplasm] | several | - | - | -
Phenacetin Glucuronide diffusion extracellular to periplasm | Phenacetin Glucuronide [extracellular space] ⇌ Phenacetin Glucuronide [periplasm] | several | - | - | -
Glucuronate transport in via proton symport Phenacetin Glucuronide, periplasmatic | H+ [periplasm] + Phenacetin Glucuronide [periplasm] → H+ [cytosol] + Phenacetin Glucuronide [cytosol] | several | - | - | -
phosphate transport via ABC system, periplasmatic | ATP [cytosol] + H2O [cytosol] + phosphate [periplasm] → ADP [cytosol] + H+ [cytosol] + 2 phosphate [cytosol] | several | - | - | -
PIt6b irreversible, periplasmatic | H+ [periplasm] + phosphate [periplasm] → H+ [cytosol] + phosphate [cytosol] | several | - | - | -
PIt7ir, periplasmatic | 3 Sodium [periplasm] + phosphate [periplasm] → 3 Sodium [cytosol] + phosphate [cytosol] | several | - | - | -
hydrogenphosphate diffusion extracellular to periplasm | phosphate [extracellular space] ⇌ phosphate [periplasm] | several | - | - | -
(R)-Pantothenate diffusion extracellular to periplasm | (R)-Pantothenate [extracellular space] ⇌ (R)-Pantothenate [periplasm] | several | - | - | -
Pantothenate sodium symporter, periplasmatic | Sodium [periplasm] + (R)-Pantothenate [periplasm] → Sodium [cytosol] + (R)-Pantothenate [cytosol] | several | - | - | -
Propionate transport via proton symport reversible, periplasmatic | H+ [cytosol] + Propionate [cytosol] ⇌ H+ [periplasm] + Propionate [periplasm] | several | - | - | -
propionate diffusion extracellular to periplasm | Propionate [extracellular space] ⇌ Propionate [periplasm] | several | - | - | -
Diphosphate exporter, periplasmatic | Diphosphate [cytosol] → Diphosphate [periplasm] | several | - | - | -
Diphosphate diffusion extracellular to periplasm | Diphosphate [extracellular space] ⇌ Diphosphate [periplasm] | several | - | - | -
Phenylpropanoate diffusion extracellular to periplasm | Phenylpropanoate [extracellular space] ⇌ Phenylpropanoate [periplasm] | several | - | - | -
3-phenylpropionate transport via proton symport, reversible, periplasmatic | H+ [periplasm] + Phenylpropanoate [periplasm] ⇌ H+ [cytosol] + Phenylpropanoate [cytosol] | several | - | - | -
Probenecid Acyl Beta-D-Glucuronide diffusion extracellular to periplasm | Probenecid Acyl Beta-D-Glucuronide [extracellular space] ⇌ Probenecid Acyl Beta-D-Glucuronide [periplasm] | several | - | - | -
Glucuronate transport in via proton symport Probenecid Acyl Beta-D-Glucuronide, periplasmatic | H+ [periplasm] + Probenecid Acyl Beta-D-Glucuronide [periplasm] → H+ [cytosol] + Probenecid Acyl Beta-D-Glucuronide [cytosol] | several | - | - | -
beta-glucuronidase reaction product export Probenecid, periplasmatic | Probenecid [cytosol] → Probenecid [periplasm] | several | - | - | -
Probenecid diffusion extracellular to periplasm | Probenecid [extracellular space] ⇌ Probenecid [periplasm] | several | - | - | -
Prontosil Glucuronide diffusion extracellular to periplasm | Prontosil Glucuronide [extracellular space] ⇌ Prontosil Glucuronide [periplasm] | several | - | - | -
Glucuronate transport in via proton symport Prontosil Glucuronide, periplasmatic | H+ [periplasm] + Prontosil Glucuronide [periplasm] → H+ [cytosol] + Prontosil Glucuronide [cytosol] | several | - | - | -
beta-glucuronidase reaction product export Prontosil, periplasmatic | Prontosil [cytosol] → Prontosil [periplasm] | several | - | - | -
Prontosil diffusion extracellular to periplasm | Prontosil [extracellular space] ⇌ Prontosil [periplasm] | several | - | - | -
Propranolol Glucuronide diffusion extracellular to periplasm | Propranolol Glucuronide [extracellular space] ⇌ Propranolol Glucuronide [periplasm] | several | - | - | -
Glucuronate transport in via proton symport Propranolol Glucuronide, periplasmatic | H+ [periplasm] + Propranolol Glucuronide [periplasm] → H+ [cytosol] + Propranolol Glucuronide [cytosol] | several | - | - | -
beta-glucuronidase reaction product export Propranolol, periplasmatic | Propranolol [cytosol] → Propranolol [periplasm] | several | - | - | -
Propranolol diffusion extracellular to periplasm | Propranolol [extracellular space] ⇌ Propranolol [periplasm] | several | - | - | -
L-proline diffusion extracellular to periplasm | L-proline [extracellular space] ⇌ L-proline [periplasm] | several | - | - | -
Transport of Proline via Pat4, periplasmatic | L-proline [periplasm] ⇌ L-proline [cytosol] | several | - | - | -
L-proline transport via ABC system, periplasmatic | ATP [cytosol] + H2O [cytosol] + L-proline [periplasm] → ADP [cytosol] + H+ [cytosol] + phosphate [cytosol] + L-proline [cytosol] | several | - | - | -
L proline transport in via proton symport, periplasmatic | H+ [periplasm] + L-proline [periplasm] → H+ [cytosol] + L-proline [cytosol] | several | - | - | -
Na+/Proline-L Symporter, periplasmatic | Sodium [periplasm] + L-proline [periplasm] → Sodium [cytosol] + L-proline [cytosol] | several | - | - | -
Paroxetine Mii Glucuronide diffusion extracellular to periplasm | Paroxetine Mii Glucuronide [extracellular space] ⇌ Paroxetine Mii Glucuronide [periplasm] | several | - | - | -
Glucuronate transport in via proton symport Paroxetine Mii Glucuronide, periplasmatic | H+ [periplasm] + Paroxetine Mii Glucuronide [periplasm] → H+ [cytosol] + Paroxetine Mii Glucuronide [cytosol] | several | - | - | -
beta-glucuronidase reaction product export Paroxetine Mii, periplasmatic | Paroxetine Mii [cytosol] → Paroxetine Mii [periplasm] | several | - | - | -
Paroxetine Mii diffusion extracellular to periplasm | Paroxetine Mii [extracellular space] ⇌ Paroxetine Mii [periplasm] | several | - | - | -
Paroxetine Mi Glucuronide diffusion extracellular to periplasm | Paroxetine Mi Glucuronide [extracellular space] ⇌ Paroxetine Mi Glucuronide [periplasm] | several | - | - | -
Glucuronate transport in via proton symport Paroxetine Mi Glucuronide, periplasmatic | H+ [periplasm] + Paroxetine Mi Glucuronide [periplasm] → H+ [cytosol] + Paroxetine Mi Glucuronide [cytosol] | several | - | - | -
beta-glucuronidase reaction product export Paroxetine Mi, periplasmatic | Paroxetine Mi [cytosol] → Paroxetine Mi [periplasm] | several | - | - | -
Paroxetine Mi diffusion extracellular to periplasm | Paroxetine Mi [extracellular space] ⇌ Paroxetine Mi [periplasm] | several | - | - | -
pitavastatin-glucuronide diffusion extracellular to periplasm | pitavastatin-glucuronide [extracellular space] ⇌ pitavastatin-glucuronide [periplasm] | several | - | - | -
Glucuronate transport in via proton symport pitavastatin-glucuronide, periplasmatic | H+ [periplasm] + pitavastatin-glucuronide [periplasm] → H+ [cytosol] + pitavastatin-glucuronide [cytosol] | several | - | - | -
beta-glucuronidase reaction product export pitavastatin, periplasmatic | pitavastatin [cytosol] → pitavastatin [periplasm] | several | - | - | -
pitavastatin diffusion extracellular to periplasm | pitavastatin [extracellular space] ⇌ pitavastatin [periplasm] | several | - | - | -
pravastatin glucuronide diffusion extracellular to periplasm | pravastatin glucuronide [extracellular space] ⇌ pravastatin glucuronide [periplasm] | several | - | - | -
Glucuronate transport in via proton symport pravastatin glucuronide, periplasmatic | H+ [periplasm] + pravastatin glucuronide [periplasm] → H+ [cytosol] + pravastatin glucuronide [cytosol] | several | - | - | -
beta-glucuronidase reaction product export pravastatin, periplasmatic | pravastatin [cytosol] → pravastatin [periplasm] | several | - | - | -
pravastatin diffusion extracellular to periplasm | pravastatin [extracellular space] ⇌ pravastatin [periplasm] | several | - | - | -
Pyridoxamine diffusion extracellular to periplasm | Pyridoxamine [extracellular space] ⇌ Pyridoxamine [periplasm] | several | - | - | -
Pyridoxamine transport via ECF transporter, periplasmatic | ATP [cytosol] + H2O [cytosol] + Pyridoxamine [periplasm] → ADP [cytosol] + H+ [cytosol] + phosphate [cytosol] + Pyridoxamine [cytosol] | several | - | - | -
Pyridoxine diffusion extracellular to periplasm | Pyridoxine [extracellular space] ⇌ Pyridoxine [periplasm] | several | - | - | -
Pyridoxine transport via ECF transporter, periplasmatic | ATP [cytosol] + H2O [cytosol] + Pyridoxine [periplasm] → ADP [cytosol] + H+ [cytosol] + phosphate [cytosol] + Pyridoxine [cytosol] | several | - | - | -
Pyridoxal diffusion extracellular to periplasm | Pyridoxal [extracellular space] ⇌ Pyridoxal [periplasm] | several | - | - | -
Pyridoxal transport via ECF transporter, periplasmatic | ATP [cytosol] + H2O [cytosol] + Pyridoxal [periplasm] → ADP [cytosol] + H+ [cytosol] + phosphate [cytosol] + Pyridoxal [cytosol] | several | - | - | -
Lactam N-Glucuronide Of R406 diffusion extracellular to periplasm | Lactam N-Glucuronide Of R406 [extracellular space] ⇌ Lactam N-Glucuronide Of R406 [periplasm] | several | - | - | -
Glucuronate transport in via proton symport Lactam N-Glucuronide Of R406, periplasmatic | H+ [periplasm] + Lactam N-Glucuronide Of R406 [periplasm] → H+ [cytosol] + Lactam N-Glucuronide Of R406 [cytosol] | several | - | - | -
beta-glucuronidase reaction product export R406, periplasmatic | R406 [cytosol] → R406 [periplasm] | several | - | - | -
R406 diffusion extracellular to periplasm | R406 [extracellular space] ⇌ R406 [periplasm] | several | - | - | -
Glucuronide R529 diffusion extracellular to periplasm | Glucuronide R529 [extracellular space] ⇌ Glucuronide R529 [periplasm] | several | - | - | -
Glucuronate transport in via proton symport Glucuronide R529, periplasmatic | H+ [periplasm] + Glucuronide R529 [periplasm] → H+ [cytosol] + Glucuronide R529 [cytosol] | several | - | - | -
beta-glucuronidase reaction product export R529, periplasmatic | R529 [cytosol] → R529 [periplasm] | several | - | - | -
R529 diffusion extracellular to periplasm | R529 [extracellular space] ⇌ R529 [periplasm] | several | - | - | -
R788 (Fostamatinib) diffusion extracellular to periplasm | R788 (Fostamatinib) [extracellular space] ⇌ R788 (Fostamatinib) [periplasm] | several | - | - | -
regorafenib-N-?î?Ö-glucuronide diffusion extracellular to periplasm | regorafenib-N-ß-glucuronide [extracellular space] ⇌ regorafenib-N-ß-glucuronide [periplasm] | several | - | - | -
Glucuronate transport in via proton symport regorafenib-glucuronide, periplasmatic | H+ [periplasm] + regorafenib-N-ß-glucuronide [periplasm] → H+ [cytosol] + regorafenib-N-ß-glucuronide [cytosol] | several | - | - | -
beta-glucuronidase reaction product export regorafenib, periplasmatic | Regorafenib [cytosol] → Regorafenib [periplasm] | several | - | - | -
Regorafenib diffusion extracellular to periplasm | Regorafenib [extracellular space] ⇌ Regorafenib [periplasm] | several | - | - | -
Repaglinide Acyl-Beta-D-Glucuronide diffusion extracellular to periplasm | Repaglinide Acyl-Beta-D-Glucuronide [extracellular space] ⇌ Repaglinide Acyl-Beta-D-Glucuronide [periplasm] | several | - | - | -
Glucuronate transport in via proton symport Repaglinide Acyl-Beta-D-Glucuronide, periplasmatic | H+ [periplasm] + Repaglinide Acyl-Beta-D-Glucuronide [periplasm] → H+ [cytosol] + Repaglinide Acyl-Beta-D-Glucuronide [cytosol] | several | - | - | -
beta-glucuronidase reaction product export Repaglinide, periplasmatic | Repaglinide [cytosol] → Repaglinide [periplasm] | several | - | - | -
Repaglinide diffusion extracellular to periplasm | Repaglinide [extracellular space] ⇌ Repaglinide [periplasm] | several | - | - | -
Riboflavin diffusion extracellular to periplasm | Riboflavin [extracellular space] ⇌ Riboflavin [periplasm] | several | - | - | -
riboflavin transport in via proton symport reversible, periplasmatic | H+ [periplasm] + Riboflavin [periplasm] ⇌ H+ [cytosol] + Riboflavin [cytosol] | several | - | - | -
D-ribose diffusion extracellular to periplasm | D-ribose [extracellular space] ⇌ D-ribose [periplasm] | several | - | - | -
D-ribose transport via ABC system, periplasmatic | ATP [cytosol] + H2O [cytosol] + D-ribose [periplasm] → ADP [cytosol] + H+ [cytosol] + phosphate [cytosol] + D-ribose [cytosol] | several | 3.6.3.17 | - | -
D-ribose transport out via ABC system, periplasmatic | ATP [cytosol] + H2O [cytosol] + D-ribose [cytosol] → ADP [cytosol] + H+ [cytosol] + phosphate [cytosol] + D-ribose [periplasm] | several | - | - | -
L-Rhamnose diffusion extracellular to periplasm | L-Rhamnose [extracellular space] ⇌ L-Rhamnose [periplasm] | several | - | - | -
L-rhamnose transport via proton symport, periplasmatic | H+ [periplasm] + L-Rhamnose [periplasm] ⇌ H+ [cytosol] + L-Rhamnose [cytosol] | several | - | - | -
SKF 104557 Carbamyl Glucuronide diffusion extracellular to periplasm | SKF 104557 Carbamyl Glucuronide [extracellular space] ⇌ SKF 104557 Carbamyl Glucuronide [periplasm] | several | - | - | -
Glucuronate transport in via proton symport SKF 104557 Carbamyl Glucuronide, periplasmatic | H+ [periplasm] + SKF 104557 Carbamyl Glucuronide [periplasm] → H+ [cytosol] + SKF 104557 Carbamyl Glucuronide [cytosol] | several | - | - | -
beta-glucuronidase reaction product export SKF 104557  (N-Despropyl Ropinirole), periplasmatic | SKF 104557 (N-Despropyl Ropinirole) [cytosol] → SKF 104557 (N-Despropyl Ropinirole) [periplasm] | several | - | - | -
SKF 104557  (N-Despropyl Ropinirole) diffusion extracellular to periplasm | SKF 104557 (N-Despropyl Ropinirole) [extracellular space] ⇌ SKF 104557 (N-Despropyl Ropinirole) [periplasm] | several | - | - | -
SKF 96990 Glucuronide diffusion extracellular to periplasm | SKF 96990 Glucuronide [extracellular space] ⇌ SKF 96990 Glucuronide [periplasm] | several | - | - | -
Glucuronate transport in via proton symport SKF 96990 Glucuronide, periplasmatic | H+ [periplasm] + SKF 96990 Glucuronide [periplasm] → H+ [cytosol] + SKF 96990 Glucuronide [cytosol] | several | - | - | -
beta-glucuronidase reaction product export SKF 96990, periplasmatic | SKF 96990 [cytosol] → SKF 96990 [periplasm] | several | - | - | -
SKF 96990 diffusion extracellular to periplasm | SKF 96990 [extracellular space] ⇌ SKF 96990 [periplasm] | several | - | - | -
SKF 89124 Glucuronide diffusion extracellular to periplasm | SKF 89124 Glucuronide [extracellular space] ⇌ SKF 89124 Glucuronide [periplasm] | several | - | - | -
Glucuronate transport in via proton symport SKF 89124 Glucuronide, periplasmatic | H+ [periplasm] + SKF 89124 Glucuronide [periplasm] → H+ [cytosol] + SKF 89124 Glucuronide [cytosol] | several | - | - | -
beta-glucuronidase reaction product export Hydroxy Ropinirole, periplasmatic | Hydroxy Ropinirole [cytosol] → Hydroxy Ropinirole [periplasm] | several | - | - | -
Hydroxy Ropinirole diffusion extracellular to periplasm | Hydroxy Ropinirole [extracellular space] ⇌ Hydroxy Ropinirole [periplasm] | several | - | - | -
rosuvastatin-glucuronide diffusion extracellular to periplasm | rosuvastatin-glucuronide [extracellular space] ⇌ rosuvastatin-glucuronide [periplasm] | several | - | - | -
Glucuronate transport in via proton symport rosuvastatin-glucuronide, periplasmatic | H+ [periplasm] + rosuvastatin-glucuronide [periplasm] → H+ [cytosol] + rosuvastatin-glucuronide [cytosol] | several | - | - | -
beta-glucuronidase reaction product export rosuvastatin, periplasmatic | rosuvastatin [cytosol] → rosuvastatin [periplasm] | several | - | - | -
rosuvastatin diffusion extracellular to periplasm | rosuvastatin [extracellular space] ⇌ rosuvastatin [periplasm] | several | - | - | -
R-6-Hydroxywarfarin Glucuronate diffusion extracellular to periplasm | R-6-Hydroxywarfarin Glucuronate [extracellular space] ⇌ R-6-Hydroxywarfarin Glucuronate [periplasm] | several | - | - | -
Glucuronate transport in via proton symport R-6-Hydroxywarfarin Glucuronate, periplasmatic | R-6-Hydroxywarfarin Glucuronate [periplasm] + H+ [periplasm] → R-6-Hydroxywarfarin Glucuronate [cytosol] + H+ [cytosol] | several | - | - | -
beta-glucuronidase reaction product export R-6-Hydroxywarfarin, periplasmatic | R-6-Hydroxywarfarin [cytosol] → R-6-Hydroxywarfarin [periplasm] | several | - | - | -
R-6-Hydroxywarfarin diffusion extracellular to periplasm | R-6-Hydroxywarfarin [extracellular space] ⇌ R-6-Hydroxywarfarin [periplasm] | several | - | - | -
R-7-Hydroxy Warfarin Glucuronate diffusion extracellular to periplasm | R-7-Hydroxy Warfarin Glucuronate [extracellular space] ⇌ R-7-Hydroxy Warfarin Glucuronate [periplasm] | several | - | - | -
Glucuronate transport in via proton symport R-7-Hydroxy Warfarin Glucuronate, periplasmatic | R-7-Hydroxy Warfarin Glucuronate [periplasm] + H+ [periplasm] → R-7-Hydroxy Warfarin Glucuronate [cytosol] + H+ [cytosol] | several | - | - | -
beta-glucuronidase reaction product export R-7-Hydroxywarfarin, periplasmatic | R-7-Hydroxywarfarin [cytosol] → R-7-Hydroxywarfarin [periplasm] | several | - | - | -
R-7-Hydroxywarfarin diffusion extracellular to periplasm | R-7-Hydroxywarfarin [extracellular space] ⇌ R-7-Hydroxywarfarin [periplasm] | several | - | - | -
R-8-Hydroxywarfarin Glucuronate diffusion extracellular to periplasm | R-8-Hydroxywarfarin Glucuronate [extracellular space] ⇌ R-8-Hydroxywarfarin Glucuronate [periplasm] | several | - | - | -
Glucuronate transport in via proton symport R-8-Hydroxywarfarin Glucuronate, periplasmatic | R-8-Hydroxywarfarin Glucuronate [periplasm] + H+ [periplasm] → R-8-Hydroxywarfarin Glucuronate [cytosol] + H+ [cytosol] | several | - | - | -
beta-glucuronidase reaction product export R-8-Hydroxywarfarin, periplasmatic | R-8-Hydroxywarfarin [cytosol] → R-8-Hydroxywarfarin [periplasm] | several | - | - | -
R-8-Hydroxywarfarin diffusion extracellular to periplasm | R-8-Hydroxywarfarin [extracellular space] ⇌ R-8-Hydroxywarfarin [periplasm] | several | - | - | -
Salicin diffusion extracellular to periplasm | Salicin [extracellular space] ⇌ Salicin [periplasm] | several | - | - | -
salicin transport via PEP:Pyr PTS, periplasmatic | Phosphoenolpyruvate [cytosol] + Salicin [periplasm] → Pyruvate [cytosol] + Salicin 6-phosphate [cytosol] | several | - | - | -
D-glucitol diffusion extracellular to periplasm | D-glucitol [extracellular space] ⇌ D-glucitol [periplasm] | several | - | - | -
D sorbitol transport via PEPPyr PTS, periplasmatic | Phosphoenolpyruvate [cytosol] + D-glucitol [periplasm] → Pyruvate [cytosol] + D-Sorbitol 6-phosphate [cytosol] | several | - | - | -
beta-glucuronidase reaction product export Sb-611855 (Intermediate Of M3), periplasmatic | Sb-611855 (Intermediate Of M3) [cytosol] → Sb-611855 (Intermediate Of M3) [periplasm] | several | - | - | -
Sb-611855 (Intermediate Of M3) diffusion extracellular to periplasm | Sb-611855 (Intermediate Of M3) [extracellular space] ⇌ Sb-611855 (Intermediate Of M3) [periplasm] | several | - | - | -
beta-glucuronidase reaction product export Sb_Y (Intermediate Of M4), periplasmatic | Sb_Y (Intermediate Of M4) [cytosol] → Sb_Y (Intermediate Of M4) [periplasm] | several | - | - | -
Sb_Y (Intermediate Of M4) diffusion extracellular to periplasm | Sb_Y (Intermediate Of M4) [extracellular space] ⇌ Sb_Y (Intermediate Of M4) [periplasm] | several | - | - | -
SCH 488128 diffusion extracellular to periplasm | SCH 488128 [extracellular space] ⇌ SCH 488128 [periplasm] | several | - | - | -
Glucuronate transport in via proton symport SCH 488128, periplasmatic | H+ [periplasm] + SCH 488128 [periplasm] → H+ [cytosol] + SCH 488128 [cytosol] | several | - | - | -